SRR9274929.asm1 (Gibbons-Lab/2021_microbiome_course_data): Folate Metabolism
Organism: an organism or community that the file does not name
13 reactions and 13 genes.
The model file names no subsystems; reactions are grouped by the subsystem or pathway that their identifiers have in BiGG, VMH, KEGG or MetaCyc, so a group may be only a fragment of its pathway.

- Folate + NADPH + H+ → 7,8-Dihydrofolate + NADP+ in the cytosol. Folate reductase (EC 1.5.1.3), encoded by k141_1424_68.
- ATP + Formate + 5,6,7,8-Tetrahydrofolate → 10-Formyltetrahydrofolate + ADP + Phosphate in the cytosol. Formate-tetrahydrofolate ligase (EC 6.3.4.3), encoded by k141_1985_74 or k141_2481_46.
- H2O + 5,10-Methenyltetrahydrofolate ⇌ 10-Formyltetrahydrofolate + H+ in the cytosol. Methenyltetrahydrofolate cyclohydrolase (EC 1.5.1.15, 3.5.4.9), encoded by k141_1985_74 or k141_2481_46.
- Glycolaldehyde + H2O + NAD+ → Glycolate + 2 H+ + NADH in the cytosol. Glycolaldehyde dehydrogenase (EC 1.2.1.21), encoded by k141_594_43.
- Glycine + NAD+ + 5,6,7,8-Tetrahydrofolate → CO2 + 5,10-Methylenetetrahydrofolate + NADH + Ammonium in the cytosol. Glycine Cleavage System (EC 1.4.4.2, 1.8.1.4, 2.1.2.10), encoded by k141_1371_12 or (k141_1371_12 and k141_1849_42) or (k141_1424_25 and k141_1849_42).
- 5,10-Methylenetetrahydrofolate + NADP+ ⇌ 5,10-Methenyltetrahydrofolate + NADPH in the cytosol. Methylenetetrahydrofolate dehydrogenase (NADP) (EC 1.5.1.5), encoded by k141_1985_74 or k141_2481_46.
- H2O + 5,10-Methenyltetrahydrofolate → 10-Formyltetrahydrofolate + H+ in the cytosol. Methenyltetrahydrofolate cyclohydrolase (EC 1.5.1.15, 3.5.4.9), encoded by k141_2481_46.
- H2O + 5,10-Methenyltetrahydrofolate → 5-Formyltetrahydrofolate + H+ in the cytosol. Tetrahydrofolate aminomethyltransferase (EC 2.1.2.10), encoded by k141_2481_8.
- 5-Formyltetrahydrofolate + ATP → ADP + 5,10-Methenyltetrahydrofolate + Phosphate in the cytosol. 5 formethyltetrahydrofolate cyclo ligase (EC 6.3.3.2), encoded by k141_2175_7.
- 5,10-Methylenetetrahydrofolate + NAD+ → 5,10-Methenyltetrahydrofolate + NADH in the cytosol. Methylenetetrahydrofolate dehydrogenase  NAD (EC 1.5.1.15), encoded by k141_2481_46.
- 2 H+ + 5,10-Methylenetetrahydrofolate + NADPH → 5-Methyltetrahydrofolate + NADP+ in the cytosol. 5 10 methylenetetrahydrofolatereductase  NADPH (EC 1.5.1.20), encoded by k141_1006_7.
- 2 Amino 4 hydroxy 6 hydroxymethyl 7 8 dihydropteridine + ATP → 2 Amino 4 hydroxy 6 hydroxymethyl 7 8 dihydropteridine diphosphate + AMP + H+ in the cytosol. 2-amino-4-hydroxy-6-hydroxymethyldihydropteridine diphosphokinase, encoded by k141_431_12 or k141_431_14.
- 2 Amino 4 hydroxy 6 hydroxymethyl 7 8 dihydropteridine diphosphate + 4-Aminobenzoate → Dihydropteroate + Diphosphate in the cytosol. Dihydropteroate synthase (EC 2.5.1.15), encoded by k141_431_13.